# Cardiolipin Biosynthesis CL(18:2(9Z,12Z)/14:0/18:2(9Z,12Z)/18:2(9Z,12Z)) (SMP0216701)

Organism: Homo sapiens
Category: Metabolite Pathway / Metabolic

## Summary
Cardiolipin (CL) is an important component of the inner mitochondrial membrane where it constitutes about 20% of the total lipid composition. It is essential for the optimal function of numerous enzymes that are involved in mitochondrial energy metabolism (Wikipedia). Cardiolipin biosynthesis occurs mainly in the mitochondria, but there also exists an alternative synthesis route for CDP-diacylglycerol that takes place in the endoplasmic reticulum. This second route may supplement this pathway. All membrane-localized enzymes are coloured dark green in the image. First, dihydroxyacetone phosphate (or glycerone phosphate) from glycolysis is used by the cytosolic enzyme glycerol-3-phosphate dehydrogenase [NAD(+)] to synthesize sn-glycerol 3-phosphate. Second, the mitochondrial outer membrane enzyme glycerol-3-phosphate acyltransferase esterifies an acyl-group to the sn-1 position of sn-glycerol 3-phosphate to form 1-acyl-sn-glycerol 3-phosphate (lysophosphatidic acid or LPA). Third, the enzyme 1-acyl-sn-glycerol-3-phosphate acyltransferase converts LPA into phosphatidic acid (PA or 1,2-diacyl-sn-glycerol 3-phosphate) by esterifying an acyl-group to the sn-2 position of the glycerol backbone. PA is then transferred to the inner mitochondrial membrane to continue cardiolipin synthesis. Fourth, magnesium-dependent phosphatidate cytidylyltransferase catalyzes the conversion of PA into CDP-diacylglycerol. Fifth, CDP-diacylglycerol--glycerol-3-phosphate 3-phosphatidyltransferase synthesizes phosphatidylglycerophosphate (PGP). Sixth, phosphatidylglycerophosphatase and protein-tyrosine phosphatase dephosphorylates PGP to form phosphatidylglycerol (PG). Last, cardiolipin synthase catalyzes the synthesis of cardiolipin by transferring a phosphatidyl group from a second CDP-diacylglycerol to PG. It requires a divalent metal cation cofactor.

## References
PMID 16678169, PMID 21173190, PMID 22409430, PMID 18238778, PMID 16460752, PMID 24549054, PMID 7772607, PMID 14702039, PMID 17974005